One subsystem of L_lactis_3A (DriesClose/Validation-PaRMMoSaHN), a genome-scale metabolic model of an organism or community that the file does not name: 24 reactions and 9 genes.

1. L-Tryptophan:2-oxoglutarate aminotransferase, EC 2.6.1.1, 2.6.1.57, 2.6.1.27
   2-Oxoglutarate + L-Tryptophan <-> L-Glutamate + Indolepyruvate  (cytosol)
   Genes: EABAIN_00200 or EABAIN_00975 or EABAIN_10010
   KEGG R00684; MetaNetX MNXR104947

2. L-Phenylalanine:2-oxoglutarate aminotransferase, EC 2.6.1.1, 2.6.1.57, 2.6.1.27
   2-Oxoglutarate + L-Phenylalanine <-> L-Glutamate + Phenylpyruvate  (cytosol)
   Genes: EABAIN_00200 or EABAIN_00975 or EABAIN_10010
   MetaNetX MNXR102631

3. 5-Hydroxy-L-tryptophan:2-oxoglutarate aminotransferase, EC 2.6.1.1, 2.6.1.57, 2.6.1.27
   2-Oxoglutarate + 5-Hydroxy-L-tryptophan <-> L-Glutamate + 5-Hydroxyindolepyruvate  (cytosol)
   Genes: EABAIN_00200 or EABAIN_00975 or EABAIN_10010
   MetaNetX MNXR107675

4. L-phenylalanine:pyruvate aminotransferase, EC 2.6.1.58
   Pyruvate + L-Phenylalanine <-> L-Alanine + Phenylpyruvate  (cytosol)
   MetaNetX MNXR106646

5. L-tyrosine:pyruvate aminotransferase, EC 2.6.1.58
   Pyruvate + L-Tyrosine <-> L-Alanine + p-hydroxyphenylpyruvate  (cytosol)

6. phenylpyruvate carboxy-lyase (phenylacetaldehyde-forming), EC 4.1.1.43
   H+ + Phenylpyruvate -> CO2 + alpha-Tolualdehyde  (cytosol)
   Genes: EABAIN_00240
   MetaNetX MNXR103152

7. Phenylethylalcohol:NAD+ oxidoreductase, EC 1.1.1.1
   NAD + 2-phenylethanol <-> H+ + NADH + alpha-Tolualdehyde  (cytosol)
   Genes: EABAIN_11850
   KEGG R02611; MetaNetX MNXR95722

8. 3-(indol-3-yl)pyruvate carboxy-lyase [(2-indol-3-yl)acetaldehyde-forming], EC 4.1.1.43
   H+ + Indolepyruvate -> CO2 + Indoleacetaldehyde  (cytosol)
   Genes: EABAIN_00240
   KEGG R01974; MetaNetX MNXR100837

9. Ethanol:NAD+ oxidoreductase, EC 1.1.1.1
   NAD + Ethanol <-> H+ + NADH + Acetaldehyde  (cytosol)
   Genes: EABAIN_11850
   KEGG R00754; MetaNetX MNXR95725

10. Glycerol:NAD+ oxidoreductase, EC 1.1.1.1
   NAD + Glycerol <-> H+ + NADH + D-Glyceraldehyde  (cytosol)
   Genes: EABAIN_01540 or EABAIN_01890 or EABAIN_10490 or EABAIN_11850
   KEGG R01036; MetaNetX MNXR95709

11. Retinol:NAD+ oxidoreductase, EC 1.1.1.1
   NAD + Retinol <-> H+ + NADH + Retinal  (cytosol)
   Genes: EABAIN_00310 or EABAIN_11850
   KEGG R02124; MetaNetX MNXR103439

12. Propane-1,3-diol:NAD+ 1-oxidoreductase, EC 1.1.1.1
   H+ + NADH + Propanal <-> NAD + Optal  (cytosol)
   Genes: EABAIN_11850
   KEGG R02377; MetaNetX MNXR95727

13. 4-Hydroxyphenylethanol:NAD+ oxidoreductase, EC 1.1.1.1
   NAD + Tyrosol <-> H+ + NADH + 4-Hydroxyphenylacetaldehyde  (cytosol)
   Genes: EABAIN_11850
   KEGG R04304; MetaNetX MNXR108795

14. rxn03282, EC 1.1.1.1
   NAD + 5beta-Cholestane-3alpha,7alpha,26-triol <-> H+ + NADH + 3alpha,7alpha-Dihydroxy-5beta-cholestan-26-al  (cytosol)
   Genes: EABAIN_11850
   KEGG R04805; MetaNetX MNXR109129

15. 3,4-Dihydroxyphenylethyleneglycol:NAD+ oxidoreductase, EC 1.1.1.1
   NAD + 3,4-Dihydroxyphenylethyleneglycol <-> H+ + NADH + 3,4-Dihydroxymandelaldehyde  (cytosol)
   Genes: EABAIN_11850
   KEGG R04880; MetaNetX MNXR94833

16. 3-Methylbutanol:NAD(P) oxidoreductase, EC 1.1.1.1
   NAD + Isoamyl alcohol <-> H+ + NADH + 3-Methylbutanal  (cytosol)
   Genes: EABAIN_11850
   MetaNetX MNXR95720

17. 1-hydroxymethylnaphthalene:NAD+ oxidoreductase, EC 1.1.1.1
   NAD + 1-Naphthalenemethanol <-> H+ + NADH + 1-Naphthaldehyde  (cytosol)
   Genes: EABAIN_11850
   KEGG R06917; MetaNetX MNXR110642

18. (2-naphthyl)methanol:NAD+ oxidoreductase, EC 1.1.1.1
   NAD + (2-Naphthyl)methanol <-> H+ + NADH + 2-Naphthaldehyde  (cytosol)
   Genes: EABAIN_11850
   KEGG R06927; MetaNetX MNXR110652

19. Trichloroethanol:NAD+ oxidoreductase, EC 1.1.1.1
   H+ + NADH + Chloral hydrate -> H2O + NAD + Trichloroethanol  (cytosol)
   Genes: EABAIN_11850
   KEGG R07105; MetaNetX MNXR110813

20. alcophosphamide:NAD+ oxidoreductase, EC 1.1.1.1
   H+ + NADH + Aldophosphamide <-> NAD + Alcophosphamide  (cytosol)
   Genes: EABAIN_11850
   KEGG R08281; MetaNetX MNXR111836

21. 2-phenyl-1,3-propanediol monocarbamate:NAD+ oxidoreductase, EC 1.1.1.1
   NAD + 2-Phenyl-1,3-propanediol monocarbamate <-> H+ + NADH + 3-Carbamoyl-2-phenylpropionaldehyde  (cytosol)
   Genes: EABAIN_11850
   KEGG R08306; MetaNetX MNXR111858

22. 4-hydroxy-5-phenyltetrahydro-1,3-oxazin-2-one:NAD+ oxidoreductase, EC 1.1.1.1
   NAD + 4-Hydroxy-5-phenyltetrahydro-1,3-oxazin-2-one <-> H+ + NADH + 5-Phenyl-1,3-oxazinane-2,4-dione  (cytosol)
   Genes: EABAIN_11850
   KEGG R08310; MetaNetX MNXR111862

23. trans-3-Chloro-2-propene-1-ol:NAD+ oxidoreductase, EC 1.1.1.1
   NAD + trans-3-Chloro-2-propene-1-ol <-> H+ + NADH + 3-Chloroallyl aldehyde  (cytosol)
   Genes: EABAIN_11850
   KEGG R05233; MetaNetX MNXR109409

24. cis-3-Chloro-2-propene-1-ol:NAD+ oxidoreductase, EC 1.1.1.1
   NAD + cis-3-Chloro-2-propene-1-ol <-> H+ + NADH + cis-3-Chloroallyl aldehyde  (cytosol)
   Genes: EABAIN_11850
   KEGG R05234; MetaNetX MNXR109410

Genes: EABAIN_00200, EABAIN_00975, EABAIN_10010, EABAIN_11850, EABAIN_01540, EABAIN_01890, EABAIN_10490, EABAIN_00240, EABAIN_00310

Subsystem: L-phenylalanine degradation III